benzoyl-CoA degradation I (aerobic) in an organism or community that the file does not name
Subsystem of filtered-Reactions.tbl (DriesClose/Validation-PaRMMoSaHN), a genome-scale metabolic model of an organism or community that the file does not name. It holds 20 reactions and 3 genes.

- CoA + 3-Oxoadipyl-CoA => Acetyl-CoA + Succinyl-CoA in the cytosol. Succinyl-CoA:acetyl-CoA C-acyltransferase (EC 2.3.1.9, 2.3.1.16), encoded by EGBHEG_13825 or EGBHEG_24725. KEGG R00829; MetaNetX MNXR94967.
- NAD + (S)-3-Hydroxybutyryl-CoA <=> H+ + NADH + Acetoacetyl-CoA in the cytosol. (S)-3-Hydroxybutanoyl-CoA:NAD+ oxidoreductase (EC 1.1.1.35), encoded by EGBHEG_23535. KEGG R01975; MetaNetX MNXR100541.
- NAD + (S)-3-Hydroxyhexadecanoyl-CoA <=> H+ + NADH + 3-Oxopalmitoyl-CoA in the cytosol. (S)-3-Hydroxyhexadecanoyl-CoA:NAD+ oxidoreductase (EC 1.1.1.35), encoded by EGBHEG_23535. KEGG R04737; MetaNetX MNXR100548.
- NAD + (S)-3-Hydroxydodecanoyl-CoA <=> H+ + NADH + 3-Oxododecanoyl-CoA in the cytosol. (S)-3-Hydroxydodecanoyl-CoA:NAD+ oxidoreductase (EC 1.1.1.35), encoded by EGBHEG_23535. KEGG R04741; MetaNetX MNXR100546.
- NAD + (S)-Hydroxydecanoyl-CoA <=> H+ + NADH + 3-Oxodecanoyl-CoA in the cytosol. (S)-Hydroxydecanoyl-CoA:NAD+ oxidoreductase (EC 1.1.1.35), encoded by EGBHEG_23535. KEGG R04743; MetaNetX MNXR100545.
- NAD + (S)-Hydroxyoctanoyl-CoA <=> H+ + NADH + 3-Oxooctanoyl-CoA in the cytosol. (S)-Hydroxyoctanoyl-CoA:NAD+ oxidoreductase (EC 1.1.1.35), encoded by EGBHEG_23535. KEGG R04745; MetaNetX MNXR100544.
- NAD + (S)-Hydroxyhexanoyl-CoA <=> H+ + NADH + 3-Oxohexanoyl-CoA in the cytosol. (S)-Hydroxyhexanoyl-CoA:NAD+ oxidoreductase (EC 1.1.1.35), encoded by EGBHEG_23535. KEGG R04748; MetaNetX MNXR100543.
- NAD + 3alpha,7alpha,24-Trihydroxy-5beta-cholestanoyl-CoA <=> H+ + NADH + 3alpha,7alpha-Dihydroxy-5beta-24-oxocholestanoyl-CoA in the cytosol. 3alpha,7alpha,24-trihydroxy-5beta-cholestanoyl-CoA:NAD+ oxidoreductase (EC 1.1.1.35), encoded by EGBHEG_23535. KEGG R04810; MetaNetX MNXR109134.
- NAD + 3alpha,7alpha,12alpha,24-Tetrahydroxy-5beta-cholestanoyl-CoA <=> H+ + NADH + 3alpha,7alpha,12alpha-Trihydroxy-5beta-24-oxocholestanoyl-CoA in the cytosol. 3alpha,7alpha,12alpha,24-tetrahydroxy-5beta-cholestanoyl-CoA:NAD+ oxidoreductase (EC 1.1.1.35), encoded by EGBHEG_23535. KEGG R04812; MetaNetX MNXR109136.
- NAD + (24R,25R)-3alpha,7alpha,12alpha,24-Tetrahydroxy-5beta-cholestan-26- oyl-CoA <=> H+ + NADH + 3alpha,7alpha,12alpha-Trihydroxy-5beta-24-oxocholestanoyl-CoA in the cytosol. 3alpha,7alpha,12alpha,24-tetrahydroxy-5beta-cholestanoyl-CoA:NAD+ oxidoreductase (EC 1.1.1.35), encoded by EGBHEG_23535.
- NAD + (Hydroxymethylphenyl)succinyl-CoA <=> H+ + NADH + Benzoylsuccinyl-CoA in the cytosol. (3S)-3-Hydroxyacyl-CoA:NAD+ oxidoreductase (EC 1.1.1.35), encoded by EGBHEG_23535. KEGG R05575; MetaNetX MNXR109693.
- H+ + NADH + 3-Oxoadipyl-CoA => NAD + (3S)-3-Hydroxyadipyl-CoA in the cytosol. (S)-3-hydroxyacyl-CoA:NAD+ oxidoreductase (EC 1.1.1.35), encoded by EGBHEG_23535. KEGG R06941; MetaNetX MNXR100555.
- NAD + (S)-3-Hydroxyacyl-CoA <=> H+ + NADH + 3-Oxoacyl-CoA in the cytosol. (3S)-3-Hydroxyacyl-CoA:NAD+ oxidoreductase (EC 1.1.1.35), encoded by EGBHEG_23535. KEGG R01778; MetaNetX MNXR100551.
- H+ + NADH + 3-Oxotetradecanoyl-CoA => NAD + (S)-3-Hydroxytetradecanoyl-CoA in the cytosol. (S)-3-Hydroxytetradecanoyl-CoA:NAD+ oxidoreductase (EC 1.1.1.35), encoded by EGBHEG_23535. KEGG R04739; MetaNetX MNXR100547.
- NAD + 3-Hydroxy-OPC8-CoA <=> H+ + NADH + 3-Oxo-OPC8-CoA in the cytosol. rxn07680 (EC 1.1.1.35), encoded by EGBHEG_23535. KEGG R07890; MetaNetX MNXR111473.
- NAD + 3-Hydroxy-OPC6-CoA <=> H+ + NADH + 3-Oxo-OPC6-CoA in the cytosol. rxn07684 (EC 1.1.1.35), encoded by EGBHEG_23535. KEGG R07894; MetaNetX MNXR111477.
- NAD + 3-Hydroxy-OPC4-CoA <=> H+ + NADH + 3-Oxo-OPC4-CoA in the cytosol. rxn07688 (EC 1.1.1.35), encoded by EGBHEG_23535. KEGG R07898; MetaNetX MNXR111481.
- NAD + 3-Hydroxy-5-methylhex-4-enoyl-CoA <=> H+ + NADH + 5-Methyl-3-oxo-4-hexenoyl-CoA in the cytosol. 3-hydroxy-5-methylhex-4-enoyl-CoA:NAD+ oxidoreductase (EC 1.1.1.35), encoded by EGBHEG_23535. KEGG R08094; MetaNetX MNXR111673.
- NAD + (S)-3-Hydroxyoctadecanoyl-CoA => H+ + NADH + 3-Oxostearoyl-CoA in the cytosol. 3-hydroxyacyl-CoA dehydrogenase (3-oxooctadecanoyl-CoA) (EC 1.1.1.35), encoded by EGBHEG_23535.
- NAD + (2R)-3-hydroxy-2-methylpropanoate <=> H+ + NADH + (2S)-2-methyl-3-oxopropanoate in the cytosol. 3-Hydroxy-2-methylpropanoate:NAD+ oxidoreductase (EC 1.1.1.35), encoded by EGBHEG_23535.

Genes: EGBHEG_13825, EGBHEG_24725, EGBHEG_23535